test (mcpalumbo/fasttarget): tRNA processing
Organism: an organism or community that the file does not name
6 reactions and 1 gene.
The model file names no subsystems; reactions are grouped by the subsystem or pathway that their identifiers have in BiGG, VMH, KEGG or MetaCyc, so a group may be only a fragment of its pathway.

- a polycistronic tRNA precursor + H2O => a tRNA precursor with a 5' extension and a long 3' trailer + a polycistronic tRNA precursor in the CCO-CYTOSOL. RXN0-6478 (EC 3.1.26.12), no gene assigned.
- a polycistronic tRNA precursor + H2O => a tRNA precursor with a 5' extension and a short 3' extension + a polycistronic tRNA precursor in the CCO-CYTOSOL. RXN0-6485 (EC 3.1.26.12), no gene assigned.
- a tRNA precursor with a 5' extension and a short 3' extension => a tRNA precursor with a 5' extension + a ribonucleoside 5'-monophosphate in the CCO-CYTOSOL. RXN0-6483 (EC 3.1.13.5), no gene assigned.
- a tRNA precursor with a 5' extension and a short 3' extension + phosphate => a tRNA precursor with a 5' extension + a ribonucleoside diphosphate in the CCO-CYTOSOL. RXN0-6481 (EC 2.7.7.56), no gene assigned.
- a tRNA precursor with a 5' extension and a long 3' trailer + H2O => a tRNA precursor with a 5' extension + a ribonucleoside 5'-monophosphate in the CCO-CYTOSOL. 5'-exoribonuclease (misleading) (EC 3.1.13.1), encoded by rnr.
- a tRNA precursor with a 5' extension and a long 3' trailer + H2O => a tRNA precursor with a 5' extension and a short 3' extension + a nucleoside 5'-monophosphate in the CCO-CYTOSOL. RXN0-6479 (EC 3.1.13.1), encoded by rnr.